A KEGG organism pathway
Organism: Brevibacillus sp. HD3.3A (Prokaryotes > Bacteria > Bacilli > Brevibacillus)
Projected from a reference pathway through KEGG orthologs, so not all of it need apply to this organism.
Only part of this genome's gene assignments is listed here.

Genes:
dnaK (HP435_10530): (GenBank) molecular chaperone DnaK [K04043]
groL (HP435_03155): (GenBank) chaperonin GroEL [K04077; EC 5.6.1.7]
htpG (HP435_07405): (GenBank) molecular chaperone HtpG [K04079]

Name of this pathway: Integrated stress response (ISR) signaling pathway - Brevibacillus sp. HD3.3A
KEGG pathway breh04156
Class: Cellular Processes > Cell growth and death
